Naphthalene degradation - Enterobacteriaceae bacterium FGI 57
KEGG pathway ebf00626
Organism: Enterobacteriaceae bacterium FGI 57 (Prokaryotes > Bacteria > Enterobacteria > unclassified Enterobacteriaceae)
The steps and any description are KEGG's general ones. This genome's genes are matched to them by orthology.
Class: Metabolism > Xenobiotics biodegradation and metabolism

[Reactions]
  1-Hydroxymethylnaphthalene => 1-Naphthaldehyde. 1-Hydroxymethylnaphthalene + NAD+ <=> 1-Naphthaldehyde + NADH + H+ (R06917, EC 1.1.1.1). Catalysed by S-(hydroxymethyl)glutathione dehydrogenase / alcohol dehydrogenase: D782_2308; acetaldehyde dehydrogenase / alcohol dehydrogenase: D782_1919; alcohol dehydrogenase, propanol-preferring: D782_2142; alcohol dehydrogenase: D782_0131, D782_4447.
  (2-Naphthyl)methanol => 2-Naphthaldehyde. (2-Naphthyl)methanol + NAD+ <=> 2-Naphthaldehyde + NADH + H+ (R06927, EC 1.1.1.1). Catalysed by S-(hydroxymethyl)glutathione dehydrogenase / alcohol dehydrogenase: D782_2308; acetaldehyde dehydrogenase / alcohol dehydrogenase: D782_1919; alcohol dehydrogenase, propanol-preferring: D782_2142; alcohol dehydrogenase: D782_0131, D782_4447.
